Metabolic pathways - Mycolicibacterium aurum (part 8 of 10)
KEGG pathway mauu01100
Organism: Mycolicibacterium aurum (Prokaryotes > Bacteria > Actinomycetota > Mycolicibacterium)
Projected from a reference pathway through KEGG orthologs, so not all of it need apply to this organism.

## Further reactions
- Deoxyadenosine <=> Deoxyinosine. Deoxyadenosine + H2O <=> Deoxyinosine + Ammonia (R02556, EC 3.5.4.4). Catalysed by adenosine deaminase: NCTC10437_01303.
- Deoxyadenosine <=> Adenine. Deoxyadenosine + Orthophosphate <=> Adenine + 2-Deoxy-D-ribose 1-phosphate (R02557, EC 2.4.2.1). Catalysed by purine-nucleoside phosphorylase: punA.
- Dimethyl sulfone <=> Methanesulfonic acid. Dimethyl sulfone + 2 Reduced FMN + 2 Oxygen <=> Methanesulfonic acid + Formaldehyde + 2 FMN + 2 H2O (R10203, EC 1.14.14.35). Catalysed by dimethylsulfone monooxygenase: rutA_5 (NCTC10437_04577).
- Methanesulfonic acid <=> Sulfite. Methanesulfonic acid + Reduced FMN + Oxygen <=> FMN + Sulfite + H2O + Formaldehyde (R10206, EC 1.14.14.34, 1.14.14.5). Catalysed by FMN reductase: azo1_2 (NCTC10437_03983); alkanesulfonate monooxygenase: ssuD (NCTC10437_00991).
- Cob(I)yrinate a,c diamide <=> Adenosyl cobyrinate a,c diamide. Cob(I)yrinate a,c diamide + ATP <=> Adenosyl cobyrinate a,c diamide + Triphosphate (R05220, EC 2.5.1.17). Catalysed by cob(I)alamin adenosyltransferase: NCTC10437_04065; cob(I)alamin adenosyltransferase: btuR.
- 1-(5'-Phosphoribosyl)-5-amino-4-imidazolecarboxamide <=> 5-Amino-4-imidazolecarboxyamide. 1-(5'-Phosphoribosyl)-5-amino-4-imidazolecarboxamide + Diphosphate <=> 5-Amino-4-imidazolecarboxyamide + 5-Phospho-alpha-D-ribose 1-diphosphate (R04378, EC 2.4.2.7). Catalysed by adenine phosphoribosyltransferase: apt.
- Inosine <=> Hypoxanthine. Inosine + H2O <=> Hypoxanthine + D-Ribose (R01770, EC 3.2.2.1). Catalysed by purine nucleosidase: rihA.
- Hypoxanthine <=> Deoxyinosine. Deoxyinosine + Orthophosphate <=> Hypoxanthine + 2-Deoxy-D-ribose 1-phosphate (R02748, EC 2.4.2.1). Catalysed by purine-nucleoside phosphorylase: punA.
- IMP <=> Hypoxanthine. IMP + Diphosphate <=> Hypoxanthine + 5-Phospho-alpha-D-ribose 1-diphosphate (R01132, EC 2.4.2.8). Catalysed by hypoxanthine phosphoribosyltransferase: hpt.
- IMP <=> GMP. IMP + Ammonia + NADP+ <=> GMP + NADPH + H+ (R01134, EC 1.7.1.7). Catalysed by GMP reductase: guaB_2 (NCTC10437_02988).
- Dimethylallyl diphosphate <=> tRNA containing 6-isopentenyladenosine. Dimethylallyl diphosphate + tRNA adenine <=> Diphosphate + tRNA containing 6-isopentenyladenosine (R01122, EC 2.5.1.75). Catalysed by tRNA dimethylallyltransferase: miaA (NCTC10437_02257).
- 3-Methyl-2-oxobutanoic acid <=> L-Valine. L-Valine + Pyruvate <=> 3-Methyl-2-oxobutanoic acid + L-Alanine (R01215, EC 2.6.1.66). Catalysed by alanine-synthesizing transaminase: NCTC10437_00448.
- 3-Methyl-2-oxobutanoic acid <=> [Dihydrolipoyllysine-residue (2-methylpropanoyl)transferase] S-(2-methylpropanoyl)dihydrolipoyllysine. 3-Methyl-2-oxobutanoic acid + Enzyme N6-(lipoyl)lysine <=> [Dihydrolipoyllysine-residue (2-methylpropanoyl)transferase] S-(2-methylpropanoyl)dihydrolipoyllysine + CO2 (R01701, EC 1.2.4.4). Catalysed by 2-oxoisovalerate dehydrogenase E1 component: pdhB_1, pdhB_2.
- 2-Oxobutanoate <=> 2-(alpha-Hydroxypropyl)thiamine diphosphate. 2-Oxobutanoate + Thiamin diphosphate <=> 2-(alpha-Hydroxypropyl)thiamine diphosphate + CO2 (R10996, EC 1.2.4.4). Catalysed by 2-oxoisovalerate dehydrogenase E1 component: pdhB_1, pdhB_2.
- 2-(alpha-Hydroxypropyl)thiamine diphosphate <=> Enzyme N6-(S-propyldihydrolipoyl)lysine. 2-(alpha-Hydroxypropyl)thiamine diphosphate + Enzyme N6-(lipoyl)lysine <=> Enzyme N6-(S-propyldihydrolipoyl)lysine + Thiamin diphosphate (R10997, EC 1.2.4.4). Catalysed by 2-oxoisovalerate dehydrogenase E1 component: pdhB_1, pdhB_2.
- (S)-3-Methyl-2-oxopentanoic acid <=> [Dihydrolipoyllysine-residue (2-methylpropanoyl)transferase] S-(2-methylbutanoyl)dihydrolipoyllysine. (S)-3-Methyl-2-oxopentanoic acid + Enzyme N6-(lipoyl)lysine <=> [Dihydrolipoyllysine-residue (2-methylpropanoyl)transferase] S-(2-methylbutanoyl)dihydrolipoyllysine + CO2 (R04225, EC 1.2.4.4). Catalysed by 2-oxoisovalerate dehydrogenase E1 component: pdhB_1, pdhB_2.
- alpha-D-Glucose <=> D-Fructose (R00878, EC 5.3.1.5). Catalysed by xylose isomerase: xylA (NCTC10437_05054).
- D-Fructose <=> D-Fructose 6-phosphate. ATP + D-Fructose <=> ADP + D-Fructose 6-phosphate (R00760, EC 2.7.1.4). Catalysed by fructokinase: iolC_2 (NCTC10437_04632).
- D-Fructose 1-phosphate <=> Glycerone phosphate. D-Fructose 1-phosphate <=> Glycerone phosphate + D-Glyceraldehyde (R02568, EC 4.1.2.13). Catalysed by fructose-bisphosphate aldolase, class I: fda; fructose-bisphosphate aldolase, class II: fba_1, fba_2, fba_3.
- D-Fructose 1-phosphate <=> D-Fructose 1,6-bisphosphate. ATP + D-Fructose 1-phosphate <=> ADP + D-Fructose 1,6-bisphosphate (R13203, EC 2.7.1.56). Catalysed by 1-phosphofructokinase: pfkB_1 (NCTC10437_00092).
- D-Fructose <=> D-Fructose 1-phosphate. Protein N(pi)-phospho-L-histidine + D-Fructose <=> Protein histidine + D-Fructose 1-phosphate (R03232, EC 2.7.1.202). Catalysed by fructose PTS system EIIBC or EIIC component: fruA (NCTC10437_00091).
- alpha-D-Glucose <=> beta-D-Glucose (R01602, EC 5.1.3.3). Catalysed by aldose 1-epimerase: NCTC10437_00471.
- beta-D-Glucose <=> beta-D-Glucose 6-phosphate. ATP + beta-D-Glucose <=> ADP + beta-D-Glucose 6-phosphate (R01600, EC 2.7.1.2). Catalysed by glucokinase: nanK.
- beta-D-Glucose <=> beta-D-Glucose 6-phosphate. Polyphosphate + beta-D-Glucose <=> Polyphosphate + beta-D-Glucose 6-phosphate (R02187, EC 2.7.1.63). Catalysed by polyphosphate glucokinase: ppgK.
- alpha-D-Glucose <=> Dextrin. Dextrin + H2O <=> D-Glucose + Dextrin (R01791, EC 3.2.1.10). Catalysed by oligo-1,6-glucosidase: aglA (NCTC10437_01746).
- CTP <=> CMP. CTP + H2O <=> CMP + Diphosphate (R00515, EC 3.6.1.9, 3.6.1.-). Catalysed by nucleoside triphosphate diphosphatase: mazG; nucleoside triphosphate pyrophosphatase: maf (NCTC10437_01390).
- CMP <=> Cytidine. CMP + H2O <=> Cytidine + Orthophosphate (R00511, EC 3.1.3.5). Catalysed by 5'-nucleotidase: nagD_2.
- Cytidine <=> Uridine. Cytidine + H2O <=> Uridine + Ammonia (R01878, EC 3.5.4.5). Catalysed by cytidine deaminase: cdd (NCTC10437_01301).
- Uracil <=> Cytosine. Cytosine + H2O <=> Uracil + Ammonia (R00974, EC 3.5.4.1). Catalysed by cytosine/creatinine deaminase: tadA_1 (NCTC10437_03802).
- CDP <=> CMP. ATP + CMP <=> ADP + CDP (R00512, EC 2.7.4.25). Catalysed by CMP/dCMP kinase: cmk (NCTC10437_03122).
- dCTP <=> dUTP. dCTP + H2O <=> dUTP + Ammonia (R02325, EC 3.5.4.13). Catalysed by dCTP deaminase: dcd (NCTC10437_00435).
- dUDP <=> dUMP. ATP + dUMP <=> ADP + dUDP (R02098, EC 2.7.4.9). Catalysed by dTMP kinase: tmk.
- Cadaverine <=> 5-Aminopentanal. Cadaverine + H2O + Oxygen <=> 5-Aminopentanal + Ammonia + Hydrogen peroxide (R06740, EC 1.4.3.21). Catalysed by primary-amine oxidase: tynA_1 (NCTC10437_02070), tynA_2 (NCTC10437_03280).
- L-Serine <=> Dehydroalanine. L-Serine <=> Dehydroalanine + H2O (R00590, EC 4.3.1.17). Catalysed by L-serine dehydratase: sdaA.
- L-Serine <=> L-Cysteine. L-Serine + Hydrogen sulfide <=> L-Cysteine + H2O (R00891, EC 4.2.1.22). Catalysed by cystathionine beta-synthase: cbs.
- L-Serine <=> 5,10-Methylenetetrahydromethanopterin. L-Serine + 5,6,7,8-Tetrahydromethanopterin <=> 5,10-Methylenetetrahydromethanopterin + Glycine + H2O (R09099, EC 2.1.2.1). Catalysed by glycine hydroxymethyltransferase: glyA.
- Chitobiose <=> N-Acetyl-D-glucosamine. Chitobiose + H2O <=> 2 N-Acetyl-D-glucosamine (R00022, EC 3.2.1.52). Catalysed by beta-N-acetylhexosaminidase: ybbD (NCTC10437_00260).
- Uroporphyrinogen I <=> Coproporphyrinogen I. Uroporphyrinogen I <=> Coproporphyrinogen I + 4 CO2 (R04972, EC 4.1.1.37). Catalysed by uroporphyrinogen decarboxylase: hemE.
- Protoporphyrin <=> Magnesium protoporphyrin. ATP + Protoporphyrin + Magnesium cation + H2O <=> ADP + Orthophosphate + Magnesium protoporphyrin + 2 H+ (R03877, EC 6.6.1.1). Catalysed by magnesium chelatase subunit D: bchI_1 (NCTC10437_02164); magnesium chelatase subunit I: bchI_2 (NCTC10437_04571).
- Heme <=> Heme O. Heme + H2O + trans,trans-Farnesyl diphosphate <=> Heme O + Diphosphate (R07411, EC 2.5.1.141). Catalysed by heme o synthase: ctaB (NCTC10437_02554).
- Heme O <=> Heme A. Heme O + H2O + 2 Acceptor <=> Heme A + 2 Reduced acceptor (R07412, EC 1.17.99.9). Catalysed by heme a synthase: ctaA (NCTC10437_02559).
- Hydroxyproline <=> L-1-Pyrroline-3-hydroxy-5-carboxylate. Hydroxyproline + NAD+ <=> L-1-Pyrroline-3-hydroxy-5-carboxylate + NADH + H+ (R03291, EC 1.5.1.2). Catalysed by pyrroline-5-carboxylate reductase: proC.
- Hydroxyproline <=> L-1-Pyrroline-3-hydroxy-5-carboxylate. Hydroxyproline + NADP+ <=> L-1-Pyrroline-3-hydroxy-5-carboxylate + NADPH + H+ (R03293, EC 1.5.1.2). Catalysed by pyrroline-5-carboxylate reductase: proC.
- alpha-D-Ribose 1-phosphate <=> D-Ribose 5-phosphate (R01057, EC 5.4.2.2). Catalysed by phosphoglucomutase: pgm.
- UMP <=> UTP. UTP + H2O <=> UMP + Diphosphate (R00662, EC 3.6.1.9, 3.6.1.-). Catalysed by nucleoside triphosphate diphosphatase: mazG; nucleoside triphosphate pyrophosphatase: maf.
- UMP <=> Uridine. UMP + H2O <=> Uridine + Orthophosphate (R00963, EC 3.1.3.5). Catalysed by 5'-nucleotidase: nagD_2.
- UMP <=> Uracil. UMP + Diphosphate <=> Uracil + 5-Phospho-alpha-D-ribose 1-diphosphate (R00966, EC 2.4.2.9). Catalysed by uracil phosphoribosyltransferase: upp_1 (NCTC10437_01309), upp_2 (NCTC10437_02841); pyrimidine operon attenuation protein / uracil phosphoribosyltransferase: pyrR (NCTC10437_02500).
- Thiamin diphosphate <=> Thiamin monophosphate. Thiamin diphosphate + H2O <=> Thiamin monophosphate + Orthophosphate (R00615, EC 3.6.1.-). Catalysed by ribosome biogenesis GTPase / thiamine phosphate phosphatase: rsgA.
- Thiamin diphosphate <=> Thiamin triphosphate. Thiamin diphosphate + ADP <=> Thiamin triphosphate + AMP (R11319, EC 2.7.4.3). Catalysed by adenylate kinase: adk.
- Inositol 1-phosphate <=> myo-Inositol. Inositol 1-phosphate + H2O <=> myo-Inositol + Orthophosphate (R01185, EC 3.1.3.25). Catalysed by myo-inositol-1(or 4)-monophosphatase: suhB_1, suhB_2, impA.
- myo-Inositol <=> 2,4,6/3,5-Pentahydroxycyclohexanone. myo-Inositol + NAD+ <=> 2,4,6/3,5-Pentahydroxycyclohexanone + NADH + H+ (R01183, EC 1.1.1.18). Catalysed by myo-inositol 2-dehydrogenase / D-chiro-inositol 1-dehydrogenase: iolG_1 (NCTC10437_00346), idhA (NCTC10437_03750), iolG_2 (NCTC10437_03758), iolG_3 (NCTC10437_03766).
- 2,4,6/3,5-Pentahydroxycyclohexanone <=> 3D-3,5/4-Trihydroxycyclohexane-1,2-dione. 2,4,6/3,5-Pentahydroxycyclohexanone <=> 3D-3,5/4-Trihydroxycyclohexane-1,2-dione + H2O (R02782, EC 4.2.1.44). Catalysed by inosose dehydratase: iolE_1 (NCTC10437_00345), iolE_2 (NCTC10437_03751), iolE_3 (NCTC10437_03765).
- 3D-3,5/4-Trihydroxycyclohexane-1,2-dione <=> 5-Deoxy-D-glucuronate. 3D-3,5/4-Trihydroxycyclohexane-1,2-dione + H2O <=> 5-Deoxy-D-glucuronate (R08603, EC 3.7.1.22). Catalysed by 3D-(3,5/4)-trihydroxycyclohexane-1,2-dione acylhydrolase (decyclizing): iolD (NCTC10437_03764).
- 5-Deoxy-D-glucuronate <=> 2-Deoxy-5-keto-D-gluconic acid (R08503, EC 5.3.1.30). Catalysed by 5-deoxy-glucuronate isomerase: iolB (NCTC10437_03763).
- 1-Phosphatidyl-D-myo-inositol <=> Phosphatidyl-myo-inositol monomannoside. GDP-D-mannose + 1-Phosphatidyl-D-myo-inositol <=> GDP + Phosphatidyl-myo-inositol monomannoside (R12038, EC 2.4.1.345). Catalysed by phosphatidyl-myo-inositol alpha-mannosyltransferase: pimA (NCTC10437_02393).
- Phosphatidyl-myo-inositol monomannoside <=> Triacylated phosphatidyl-myo-inositol monomannoside. Acyl-CoA + Phosphatidyl-myo-inositol monomannoside <=> CoA + Triacylated phosphatidyl-myo-inositol monomannoside (R12039, EC 2.3.1.265). Catalysed by phosphatidylinositol dimannoside acyltransferase: NCTC10437_02392.
- Triacylated phosphatidyl-myo-inositol monomannoside <=> Triacylated phosphatidyl-myo-inositol dimannoside. GDP-D-mannose + Triacylated phosphatidyl-myo-inositol monomannoside <=> GDP + Triacylated phosphatidyl-myo-inositol dimannoside (R12041, EC 2.4.1.346). Catalysed by phosphatidyl-myo-inositol dimannoside synthase: pimB (NCTC10437_03437).
- Triacylated phosphatidyl-myo-inositol dimannoside <=> Triacylated phosphatidyl-myo-inositol trimannoside. GDP-D-mannose + Triacylated phosphatidyl-myo-inositol dimannoside <=> GDP + Triacylated phosphatidyl-myo-inositol trimannoside (R11994, EC 2.4.1.-). Catalysed by alpha-1,6-mannosyltransferase: pimC (NCTC10437_02927).
- Phosphatidyl-myo-inositol monomannoside <=> Phosphatidyl-myo-inositol dimannoside. GDP-D-mannose + Phosphatidyl-myo-inositol monomannoside <=> GDP + Phosphatidyl-myo-inositol dimannoside (R12040, EC 2.4.1.346). Catalysed by phosphatidyl-myo-inositol dimannoside synthase: pimB.
- Phosphatidyl-myo-inositol dimannoside <=> Triacylated phosphatidyl-myo-inositol dimannoside. Acyl-CoA + Phosphatidyl-myo-inositol dimannoside <=> CoA + Triacylated phosphatidyl-myo-inositol dimannoside (R12042, EC 2.3.1.265). Catalysed by phosphatidylinositol dimannoside acyltransferase: NCTC10437_02392.
- Menaquinone <=> Menaquinol. Menaquinone + H+ + NADH <=> Menaquinol + NAD+ (R02964, EC 1.6.5.2). Catalysed by NAD(P)H dehydrogenase (quinone): wrbA_1 (NCTC10437_01977).
- 4-Hydroxybenzoate <=> 4-Hydroxybenzaldehyde. 4-Hydroxybenzaldehyde + NAD+ + H2O <=> 4-Hydroxybenzoate + NADH + H+ (R01293, EC 1.2.1.28). Catalysed by benzaldehyde dehydrogenase (NAD): gabD_2.
- 2-Polyprenyl-6-methoxy-1,4-benzoquinone <=> 2-Polyprenyl-3-methyl-6-methoxy-1,4-benzoquinone. 2-Polyprenyl-6-methoxy-1,4-benzoquinone + S-Adenosyl-L-methionine <=> 2-Polyprenyl-3-methyl-6-methoxy-1,4-benzoquinone + S-Adenosyl-L-homocysteine (R08774). Catalysed by demethylmenaquinone methyltransferase / 2-methoxy-6-polyprenyl-1,4-benzoquinol methylase: ubiE_2.
- Links Ubiquinol and Ubiquinone. 2 Ubiquinol + Oxygen + 4 H+ <=> 2 Ubiquinone + 2 H2O + 4 H+ (R11325, EC 7.1.1.7). Catalysed by cytochrome bd ubiquinol oxidase subunit I: appC (NCTC10437_02677); cytochrome bd ubiquinol oxidase subunit II: cydB (NCTC10437_02676).
- meso-2,6-Diaminoheptanedioate <=> UDP-N-acetylmuramoyl-L-alanyl-gamma-D-glutamyl-meso-2,6-diaminopimelate. ATP + UDP-N-acetylmuramoyl-L-alanyl-D-glutamate + meso-2,6-Diaminoheptanedioate <=> ADP + Orthophosphate + UDP-N-acetylmuramoyl-L-alanyl-gamma-D-glutamyl-meso-2,6-diaminopimelate (R02788, EC 6.3.2.13). Catalysed by UDP-N-acetylmuramoyl-L-alanyl-D-glutamate--2,6-diaminopimelate ligase: murE (NCTC10437_03415).
- UDP-N-acetylmuramoyl-L-alanyl-gamma-D-glutamyl-meso-2,6-diaminopimelate <=> UDP-N-acetylmuramoyl-L-alanyl-D-glutamyl-6-carboxy-L-lysyl-D-alanyl-D-alanine. ATP + UDP-N-acetylmuramoyl-L-alanyl-gamma-D-glutamyl-meso-2,6-diaminopimelate + D-Alanyl-D-alanine <=> ADP + Orthophosphate + UDP-N-acetylmuramoyl-L-alanyl-D-glutamyl-6-carboxy-L-lysyl-D-alanyl-D-alanine (R04617, EC 6.3.2.10). Catalysed by UDP-N-acetylmuramoyl-tripeptide--D-alanyl-D-alanine ligase: murF (NCTC10437_03414).
- UDP-N-acetylmuramoyl-L-alanyl-D-glutamyl-6-carboxy-L-lysyl-D-alanyl-D-alanine <=> Undecaprenyl-diphospho-N-acetylmuramoyl-L-alanyl-D-glutamyl-meso-2,6-diaminopimeloyl-D-alanyl-D-alanine. UDP-N-acetylmuramoyl-L-alanyl-D-glutamyl-6-carboxy-L-lysyl-D-alanyl-D-alanine + di-trans,poly-cis-Undecaprenyl phosphate <=> UMP + Undecaprenyl-diphospho-N-acetylmuramoyl-L-alanyl-D-glutamyl-meso-2,6-diaminopimeloyl-D-alanyl-D-alanine (R05630, EC 2.7.8.13). Catalysed by phospho-N-acetylmuramoyl-pentapeptide-transferase: mraY (NCTC10437_03413).
- Undecaprenyl-diphospho-N-acetylmuramoyl-L-alanyl-D-glutamyl-meso-2,6-diaminopimeloyl-D-alanyl-D-alanine <=> Undecaprenyl-diphospho-N-acetylmuramoyl-(N-acetylglucosamine)-L-alanyl-D-glutamyl-meso-2,6-diaminopimeloyl-D-alanyl-D-alanine. Undecaprenyl-diphospho-N-acetylmuramoyl-L-alanyl-D-glutamyl-meso-2,6-diaminopimeloyl-D-alanyl-D-alanine + UDP-N-acetyl-alpha-D-glucosamine <=> Undecaprenyl-diphospho-N-acetylmuramoyl-(N-acetylglucosamine)-L-alanyl-D-glutamyl-meso-2,6-diaminopimeloyl-D-alanyl-D-alanine + UDP (R05032, EC 2.4.1.227). Catalysed by UDP-N-acetylglucosamine--N-acetylmuramyl-(pentapeptide) pyrophosphoryl-undecaprenol N-acetylglucosamine transferase: murG (NCTC10437_03410).
- UDP-glucose <=> D-Glucose 1-phosphate. UDP-glucose + H2O <=> UMP + D-Glucose 1-phosphate (R00287, EC 3.6.1.9). Catalysed by nucleoside triphosphate diphosphatase: mazG.
- Sucrose <=> D-Glucose + D-Fructose. Sucrose + H2O <=> D-Fructose + D-Glucose (R00801, EC 3.2.1.10, 3.2.1.20). Catalysed by oligo-1,6-glucosidase: aglA; alpha-glucosidase: malL (NCTC10437_02375).
- alpha,alpha-Trehalose <=> D-Glucose. alpha,alpha-Trehalose + H2O <=> 2 D-Glucose (R00010, EC 3.2.1.28). Catalysed by alpha,alpha-trehalase: NCTC10437_03576; alpha,alpha-trehalase: NCTC10437_03667.
- UDP-glucose <=> alpha,alpha'-Trehalose 6-phosphate. UDP-glucose + alpha-D-Glucose 6-phosphate <=> UDP + alpha,alpha'-Trehalose 6-phosphate (R02737, EC 2.4.1.15). Catalysed by trehalose 6-phosphate synthase: otsA (NCTC10437_04954).
- alpha,alpha'-Trehalose 6-phosphate <=> alpha,alpha-Trehalose. alpha,alpha'-Trehalose 6-phosphate + H2O <=> alpha,alpha-Trehalose + Orthophosphate (R02778, EC 3.1.3.12). Catalysed by trehalose 6-phosphate phosphatase: otsB (NCTC10437_05074).
- Cellobiose <=> D-Glucose. Cellobiose + H2O <=> 2 D-Glucose (R00306, EC 3.2.1.21). Catalysed by beta-glucosidase: bglB.
- Cellulose <=> Cellodextrin. Cellulose + H2O <=> Cellulose + Cellodextrin (R11307, EC 3.2.1.4). Catalysed by endoglucanase: cenA_1 (NCTC10437_05032), cenA_2 (NCTC10437_05642).
- Cellodextrin <=> Cellobiose. Cellodextrin + (n-2) H2O <=> (n-2) D-Glucose + Cellobiose (R02887, EC 3.2.1.21). Catalysed by beta-glucosidase: bglB.
- Cellodextrin <=> Cellobiose (R11308, EC 3.2.1.4). Catalysed by endoglucanase: cenA_1, cenA_2.
- beta-D-Glucoside <=> D-Glucose. beta-D-Glucoside + H2O <=> D-Glucose + ROH (R03527, EC 3.2.1.21). Catalysed by beta-glucosidase: bglB.
- D-Glucuronolactone <=> D-Glucarate. D-Glucuronolactone + NAD+ + 2 H2O <=> D-Glucarate + NADH + H+ (R02957, EC 1.2.1.3). Catalysed by aldehyde dehydrogenase (NAD+): calB_1, NCTC10437_00246, NCTC10437_01849, gbsA_2, NCTC10437_02728, NCTC10437_03893, NCTC10437_04670, betB_3, NCTC10437_04917.
- D-Glucarate <=> 5-Dehydro-4-deoxy-D-glucarate. D-Glucarate <=> 5-Dehydro-4-deoxy-D-glucarate + H2O (R02752, EC 4.2.1.40). Catalysed by glucarate dehydratase: gudD_1 (NCTC10437_00809), gudD_2 (NCTC10437_00823).
- 5-Dehydro-4-deoxy-D-glucarate <=> 2,5-Dioxopentanoate. 5-Dehydro-4-deoxy-D-glucarate <=> 2,5-Dioxopentanoate + H2O + CO2 (R02279, EC 4.2.1.41). Catalysed by 5-dehydro-4-deoxyglucarate dehydratase: dapA_1 (NCTC10437_00824).
- D-Glucarate <=> 2-Dehydro-3-deoxy-D-glucarate. D-Glucarate <=> 2-Dehydro-3-deoxy-D-glucarate + H2O (R08056, EC 4.2.1.40). Catalysed by glucarate dehydratase: gudD_1, gudD_2.
- L-Arabinose <=> L-Ribulose (R01761, EC 5.3.1.4). Catalysed by L-arabinose isomerase: araA (NCTC10437_01863).
- O-Succinyl-L-homoserine <=> 2-Oxobutanoate. O-Succinyl-L-homoserine + H2O <=> 2-Oxobutanoate + Succinate + Ammonia (R00999, EC 2.5.1.48). Catalysed by cystathionine gamma-synthase: metB_2.
- O-Succinyl-L-homoserine <=> L-Homocysteine. O-Succinyl-L-homoserine + Hydrogen sulfide <=> L-Homocysteine + Succinate (R01288, EC 2.5.1.48, 2.5.1.-). Catalysed by cystathionine gamma-synthase: metB_2; O-succinylhomoserine sulfhydrylase: metZ (NCTC10437_00522).
- Indolepyruvate <=> Indole-3-acetaldehyde. Indolepyruvate <=> Indole-3-acetaldehyde + CO2 (R01974, EC 4.1.1.74). Catalysed by indolepyruvate decarboxylase: pdc (NCTC10437_03502).
- Indole-3-acetaldehyde <=> Indole-3-acetate. Indole-3-acetaldehyde + NAD+ + H2O <=> Indole-3-acetate + NADH + H+ (R02678, EC 1.2.1.3). Catalysed by aldehyde dehydrogenase (NAD+): calB_1, NCTC10437_00246, NCTC10437_01849, gbsA_2, NCTC10437_02728, NCTC10437_03893, NCTC10437_04670, betB_3, NCTC10437_04917.
- (Indol-3-yl)acetamide <=> Indole-3-acetate. (Indol-3-yl)acetamide + H2O <=> Indole-3-acetate + Ammonia (R03096, EC 3.5.1.4). Catalysed by amidase: nylA_1, nylA_2, nylA_3, nylA_4.
- (Indol-3-yl)acetamide <=> 3-Indoleacetonitrile. (Indol-3-yl)acetamide <=> 3-Indoleacetonitrile + H2O (R04020, EC 4.2.1.84). Catalysed by nitrile hydratase subunit alpha: NCTC10437_05607; nitrile hydratase subunit beta: NCTC10437_05608.
- 3-Oxoadipate <=> 2-Maleylacetate. 3-Oxoadipate + NAD+ <=> 2-Maleylacetate + NADH + H+ (R02988, EC 1.3.1.32). Catalysed by maleylacetate reductase: tfdF.
- 3-Oxoadipate <=> 2-Maleylacetate. 3-Oxoadipate + NADP+ <=> 2-Maleylacetate + NADPH + H+ (R02989, EC 1.3.1.32). Catalysed by maleylacetate reductase: tfdF.
- 3-Hydroxyanthranilate <=> Cinnavalininate. 2 3-Hydroxyanthranilate + 4 Oxygen <=> Cinnavalininate + 2 Superoxide + 2 Hydrogen peroxide + 2 H+ (R02670, EC 1.11.1.21, 1.11.1.6). Catalysed by catalase: katA (NCTC10437_05241); catalase-peroxidase: katG, katG2.
- Nicotinate D-ribonucleotide <=> Nicotinate. Nicotinate D-ribonucleotide + Diphosphate + ADP + Orthophosphate <=> Nicotinate + 5-Phospho-alpha-D-ribose 1-diphosphate + ATP + H2O + H+ (R01724, EC 6.3.4.21). Catalysed by nicotinate phosphoribosyltransferase: NCTC10437_04041.
- Nicotinate <=> Nicotinamide. Nicotinamide + H2O <=> Nicotinate + Ammonia (R01268, EC 3.5.1.19). Catalysed by nicotinamidase/pyrazinamidase: NCTC10437_05495.
- Nicotinate D-ribonucleotide <=> Deamino-NAD+. Deamino-NAD+ + H2O <=> AMP + Nicotinate D-ribonucleotide (R03004, EC 3.6.1.22, 3.6.1.9). Catalysed by NAD+ diphosphatase: nudC (NCTC10437_01511); nucleoside triphosphate diphosphatase: mazG.
- Nicotinate D-ribonucleotide <=> Nicotinate D-ribonucleoside. Nicotinate D-ribonucleotide + H2O <=> Nicotinate D-ribonucleoside + Orthophosphate (R03346, EC 3.1.3.5). Catalysed by 5'-nucleotidase: nagD_2.
- Nicotinate D-ribonucleoside <=> Nicotinate. Nicotinate D-ribonucleoside + Orthophosphate <=> Nicotinate + alpha-D-Ribose 1-phosphate + H+ (R02295, EC 2.4.2.1). Catalysed by purine-nucleoside phosphorylase: punA.
- NAD+ <=> NADP+. ATP + NAD+ <=> ADP + NADP+ (R00104, EC 2.7.1.23). Catalysed by NAD+ kinase: ppnK (NCTC10437_03134).
- NAD+ <=> NADP+. NADPH + NAD+ <=> NADP+ + NADH (R00112, EC 1.6.1.1). Catalysed by NAD(P) transhydrogenase: sthA (NCTC10437_02271).
- NAD+ <=> Nicotinamide. NAD+ + Histone N6-acetyl-L-lysine + H2O <=> Nicotinamide + Histone-L-lysine + O-Acetyl-ADP-ribose + H+ (R10633, EC 2.3.1.286). Catalysed by NAD-dependent protein deacetylase/lipoamidase: cobB_3 (NCTC10437_04300).
- NAD+ <=> Nicotinamide. NAD+ + Protein N6-acetyl-L-lysine + H2O <=> Nicotinamide + Protein lysine + O-Acetyl-ADP-ribose + H+ (R10634, EC 2.3.1.286). Catalysed by NAD-dependent protein deacetylase/lipoamidase: cobB_3.
- NAD+ <=> NADP+. NADPH + NAD+ + H+ <=> NADP+ + NADH + H+ (R13176, EC 7.1.1.1). Catalysed by proton-translocating NAD(P)+ transhydrogenase subunit alpha: pntA (NCTC10437_00116); proton-translocating NAD(P)+ transhydrogenase subunit beta: pntB (NCTC10437_00115).
- dGDP <=> dGTP. dGTP + Pyruvate <=> dGDP + Phosphoenolpyruvate (R01858, EC 2.7.1.40). Catalysed by pyruvate kinase: pyk.
- dGDP <=> dGMP. ATP + dGMP <=> ADP + dGDP (R02090, EC 2.7.4.8). Catalysed by guanylate kinase: gmk.
- dCDP <=> dCMP. ATP + dCMP <=> ADP + dCDP (R01665, EC 2.7.4.25). Catalysed by CMP/dCMP kinase: cmk.
- Links Enzyme N6-(lipoyl)lysine + 4-Methyl-2-oxopentanoate and [Dihydrolipoyllysine-residue (2-methylpropanoyl)transferase] S-(3-methylbutanoyl)dihydrolipoyllysine. 4-Methyl-2-oxopentanoate + Enzyme N6-(lipoyl)lysine <=> [Dihydrolipoyllysine-residue (2-methylpropanoyl)transferase] S-(3-methylbutanoyl)dihydrolipoyllysine + CO2 (R01702, EC 1.2.4.4). Catalysed by 2-oxoisovalerate dehydrogenase E1 component: pdhB_1, pdhB_2.
- L-Alanine <=> Pyruvate. L-Alanine + NAD+ + H2O <=> Pyruvate + Ammonia + NADH + H+ (R00396, EC 1.4.1.1). Catalysed by alanine dehydrogenase: ald (NCTC10437_02208).
- L-Alanine <=> D-Alanine (R00401, EC 5.1.1.1). Catalysed by alanine racemase: alr (NCTC10437_01204).
- Formyl-CoA <=> Oxalyl-CoA. Oxalyl-CoA <=> Formyl-CoA + CO2 (R01908, EC 4.1.1.8). Catalysed by oxalyl-CoA decarboxylase: oxcA (NCTC10437_05557).
- Formate <=> Oxalate. Oxalate <=> Formate + CO2 (R00522, EC 4.1.1.2). Catalysed by oxalate decarboxylase: oxdC (NCTC10437_01750).
- L-Citrulline <=> L-Arginine. L-Arginine + H2O <=> L-Citrulline + Ammonia (R00552, EC 3.5.3.6). Catalysed by arginine deiminase: arcA_1 (NCTC10437_03573), arcA_2 (NCTC10437_04531).
- 4-Guanidinobutanamide <=> 4-Guanidinobutanoate. 4-Guanidinobutanamide + H2O <=> 4-Guanidinobutanoate + Ammonia (R03180, EC 3.5.1.4). Catalysed by amidase: nylA_1, nylA_2, nylA_3, nylA_4.
- 4-Guanidinobutanoate <=> 4-Aminobutanoate. 4-Guanidinobutanoate + H2O <=> 4-Aminobutanoate + Urea (R01990, EC 3.5.3.7). Catalysed by guanidinobutyrase: gbh_2 (NCTC10437_01906), speB (NCTC10437_02918).
- Indole <=> L-Tryptophan. L-Serine + Indole <=> L-Tryptophan + H2O (R00674, EC 4.2.1.20). Catalysed by tryptophan synthase alpha chain: trpA; tryptophan synthase beta chain: trpB.
- Pyridoxal phosphate <=> Pyridoxamine phosphate. Pyridoxamine phosphate + H2O + Oxygen <=> Pyridoxal phosphate + Ammonia + Hydrogen peroxide (R00277, EC 1.4.3.5). Catalysed by pyridoxamine 5'-phosphate oxidase: pdxH.
- D-Gluconic acid <=> 6-Phospho-D-gluconate. ATP + D-Gluconic acid <=> ADP + 6-Phospho-D-gluconate (R01737, EC 2.7.1.12). Catalysed by gluconokinase: gntK (NCTC10437_00168).
- O-Phospho-L-serine <=> L-Cysteine. O-Phospho-L-serine + Hydrogen sulfide <=> L-Cysteine + Orthophosphate (R07274, EC 2.5.1.47). Catalysed by cysteine synthase: cysK.
- Thiamine <=> 5-(2-Hydroxyethyl)-4-methylthiazole + 4-Amino-5-hydroxymethyl-2-methylpyrimidine. Thiamine + H2O <=> 4-Amino-5-hydroxymethyl-2-methylpyrimidine + 5-(2-Hydroxyethyl)-4-methylthiazole + H+ (R02133, EC 3.5.99.2). Catalysed by thiaminase (transcriptional activator TenA): tenA (NCTC10437_02838).
- N-Formyl-4-amino-5-aminomethyl-2-methylpyrimidine <=> 4-Amino-5-aminomethyl-2-methylpyrimidine. N-Formyl-4-amino-5-aminomethyl-2-methylpyrimidine + H2O <=> 4-Amino-5-aminomethyl-2-methylpyrimidine + Formate (R11313, EC 3.5.1.-). Catalysed by formylaminopyrimidine deformylase / aminopyrimidine aminohydrolase: NCTC10437_01235.
- 4-Amino-5-aminomethyl-2-methylpyrimidine <=> 4-Amino-5-hydroxymethyl-2-methylpyrimidine. 4-Amino-5-aminomethyl-2-methylpyrimidine + H2O <=> 4-Amino-5-hydroxymethyl-2-methylpyrimidine + Ammonia (R09993, EC 3.5.99.2, 3.5.99.-). Catalysed by thiaminase (transcriptional activator TenA): tenA; formylaminopyrimidine deformylase / aminopyrimidine aminohydrolase: NCTC10437_01235.
- Tryptamine <=> Indole-3-acetaldehyde. Tryptamine + H2O + Oxygen <=> Indole-3-acetaldehyde + Ammonia + Hydrogen peroxide (R02173, EC 1.4.3.4). Catalysed by monoamine oxidase: puo_2, puo_3, puo_5.
- Androstenedione <=> Androsta-1,4-diene-3,17-dione. Androstenedione + Acceptor <=> Androsta-1,4-diene-3,17-dione + Reduced acceptor (R09884, EC 1.3.99.4). Catalysed by 3-oxosteroid 1-dehydrogenase: kstD_1 (NCTC10437_02715), ksdD_1 (NCTC10437_02718), kstD_2 (NCTC10437_03987), ksdD_3 (NCTC10437_04972), ksdD_4 (NCTC10437_05002).
- Androsta-1,4-diene-3,17-dione <=> 9alpha-Hydroxyandrosta-1,4-diene-3,17-dione. Androsta-1,4-diene-3,17-dione + 2 Reduced ferredoxin + 2 H+ + Oxygen <=> 9alpha-Hydroxyandrosta-1,4-diene-3,17-dione + 2 Oxidized ferredoxin + H2O (R09860, EC 1.14.15.30). Catalysed by 3-ketosteroid 9alpha-monooxygenase subunit A: kshA_1 (NCTC10437_01869), kshA_2 (NCTC10437_02719), kshA_3 (NCTC10437_03541), kshA_5 (NCTC10437_04973), kshA_6 (NCTC10437_04990); 3-ketosteroid 9alpha-monooxygenase subunit B: hmp_2 (NCTC10437_02741), hmp_3 (NCTC10437_03926), hmp_5 (NCTC10437_05070).
